A KEGG organism pathway
Organism: Streptomyces lividans (Prokaryotes > Bacteria > Actinomycetota > Streptomyces) (part 2 of 3)
Genes are placed on KEGG's reference pathway by orthology. The organism may not use every step.

Reaction sequence 19 (genes listed for only part of it):
2) Citrate <=> cis-Aconitate. Citrate <=> cis-Aconitate + H2O (R01325, EC 4.2.1.3). Catalysed by aconitate hydratase A / 2-methylisocitrate dehydratase: acnA (SLIV_08140).
3) cis-Aconitate <=> Isocitrate. Isocitrate <=> cis-Aconitate + H2O (R01900, EC 4.2.1.3). Catalysed by aconitate hydratase A / 2-methylisocitrate dehydratase: acnA.
4) Isocitrate <=> Glyoxylate. Reaction R00479. No gene is listed for this step.
5) Acetyl-CoA + Glyoxylate <=> (S)-Malate. (S)-Malate + CoA <=> Acetyl-CoA + H2O + Glyoxylate (R00472, EC 2.3.3.9). Catalysed by malate synthase: aceB (SLIV_06930).
6) (S)-Malate <=> Oxaloacetate. (S)-Malate + NAD+ <=> Oxaloacetate + NADH + H+ (R00342, EC 1.1.1.37). Catalysed by malate dehydrogenase: mdh (SLIV_14235).

Reaction sequence 20 (genes listed for only part of it):
1) D-Glucose 1-phosphate <=> ADP-glucose. ATP + D-Glucose 1-phosphate <=> Diphosphate + ADP-glucose (R00948, EC 2.7.7.27). Catalysed by glucose-1-phosphate adenylyltransferase: glgC (SLIV_33130).
2) ADP-glucose <=> Amylose. Reaction R02421. No gene is listed for this step.
3) Amylose <=> Starch (R02110, EC 2.4.1.18). Catalysed by 1,4-alpha-glucan branching enzyme: glgB2 (SLIV_02635), glgB1 (SLIV_11305).
4) Starch <=> Maltodextrin. Starch + n H2O <=> (n+1) Maltodextrin (R11261, EC 3.2.1.68). Catalysed by isoamylase: SLIV_02605, glgX (SLIV_07730), SLIV_11225.
5) Maltodextrin <=> 1-alpha-D-[(1->4)-alpha-D-Glucosyl](n-1)-alpha-D-glucopyranoside (R01824, EC 5.4.99.15). Catalysed by (1->4)-alpha-D-glucan 1-alpha-D-glucosylmutase: SLIV_07735.
6) 1-alpha-D-[(1->4)-alpha-D-Glucosyl](n-1)-alpha-D-glucopyranoside <=> alpha,alpha-Trehalose. 1-alpha-D-[(1->4)-alpha-D-Glucosyl](n-1)-alpha-D-glucopyranoside + H2O <=> alpha,alpha-Trehalose + Maltodextrin (R11256, EC 3.2.1.141). Catalysed by maltooligosyltrehalose trehalohydrolase: treZ (SLIV_07750).

Reaction sequence 21:
1) Chorismate <=> Prephenate (R01715, EC 5.4.99.5). Catalysed by chorismate mutase: SLIV_27615; chorismate mutase: SLIV_14445; chorismate mutase: SLIV_28930.
2) Prephenate <=> Phenylpyruvate. Prephenate <=> Phenylpyruvate + H2O + CO2 (R01373, EC 4.2.1.51). Catalysed by prephenate dehydratase: pheA (SLIV_18510).
3) Phenylpyruvate <=> L-Phenylalanine. L-Phenylalanine + 2-Oxoglutarate <=> Phenylpyruvate + L-Glutamate (R00694, EC 2.6.1.1, 2.6.1.9). Catalysed by aspartate aminotransferase: aspC (SLIV_15115); histidinol-phosphate aminotransferase: pat, hisC, SLIV_28420.

Reaction sequence 22 (genes listed for only part of it):
1) D-Glucose 1-phosphate <=> dTDP-glucose. Reaction R02328. No gene is listed for this step.
2) dTDP-glucose <=> dTDP-4-oxo-6-deoxy-D-glucose. dTDP-glucose <=> dTDP-4-oxo-6-deoxy-D-glucose + H2O (R06513, EC 4.2.1.46). Catalysed by dTDP-glucose 4,6-dehydratase: SLIV_02455, SLIV_07240, strE (SLIV_34185).
3) dTDP-4-oxo-6-deoxy-D-glucose <=> dTDP-4-dehydro-beta-L-rhamnose (R06514, EC 5.1.3.13). Catalysed by dTDP-4-dehydrorhamnose 3,5-epimerase: SLIV_35940.
4) dTDP-4-dehydro-beta-L-rhamnose <=> dTDP-L-rhamnose. dTDP-L-rhamnose + NADP+ <=> dTDP-4-dehydro-beta-L-rhamnose + NADPH + H+ (R02777, EC 1.1.1.133). Catalysed by dTDP-4-dehydrorhamnose reductase: SLIV_03315.

Reaction sequence 23 (genes listed for only part of it):
1) L-Glutamate + L-Cysteine => gamma-L-Glutamyl-L-cysteine. ATP + L-Glutamate + L-Cysteine <=> ADP + Orthophosphate + gamma-L-Glutamyl-L-cysteine (R00894, EC 6.3.2.2). Catalysed by glutamate---cysteine ligase: SLIV_33380.
2) New starting compound: L-Histidine => Hercynine. L-Histidine + 3 S-Adenosyl-L-methionine + H+ <=> Hercynine + 3 S-Adenosyl-L-homocysteine (R01169, EC 2.1.1.44). Catalysed by L-histidine Nalpha-methyltransferase: egtD (SLIV_33365).
3) gamma-L-Glutamyl-L-cysteine + Hercynine => gamma-L-Glutamyl-S-(hercyn-2-yl)-L-cysteine S-oxide. Hercynine + gamma-L-Glutamyl-L-cysteine + Oxygen <=> gamma-L-Glutamyl-S-(hercyn-2-yl)-L-cysteine S-oxide + H2O (R11013, EC 1.14.99.50). Catalysed by gamma-glutamyl hercynylcysteine S-oxide synthase: egtB (SLIV_33375).
4) gamma-L-Glutamyl-S-(hercyn-2-yl)-L-cysteine S-oxide => S-(Hercyn-2-yl)-L-cysteine S-oxide. gamma-L-Glutamyl-S-(hercyn-2-yl)-L-cysteine S-oxide + H2O <=> S-(Hercyn-2-yl)-L-cysteine S-oxide + L-Glutamate (R11021, EC 3.5.1.118). Catalysed by gamma-glutamyl hercynylcysteine S-oxide hydrolase: SLIV_33370.
5) S-(Hercyn-2-yl)-L-cysteine S-oxide => Ergothioneine. Reaction R11023. No gene is listed for this step.

Reaction sequence 24 (genes listed for only part of it):
1) Lycopene <=> gamma-Carotene (R05341, EC 5.5.1.19). Catalysed by lycopene beta-cyclase: SLIV_36940.
2) gamma-Carotene <=> beta-Carotene (R03824, EC 5.5.1.19). Catalysed by lycopene beta-cyclase: SLIV_36940.
3) beta-Carotene <=> beta-Cryptoxanthin. Reaction R07558. No gene is listed for this step.
4) beta-Cryptoxanthin <=> Zeaxanthin. Reaction R07559. No gene is listed for this step.

Further reactions:
- OPC8-CoA <=> trans-2-Enoyl-OPC8-CoA. OPC8-CoA + FAD <=> trans-2-Enoyl-OPC8-CoA + FADH2 (R07888, EC 1.3.3.6). Catalysed by acyl-CoA oxidase: SLIV_21455.
- 3-Oxo-OPC8-CoA <=> OPC6-CoA. OPC6-CoA + Acetyl-CoA <=> CoA + 3-Oxo-OPC8-CoA (R07891, EC 2.3.1.16). Catalysed by acetyl-CoA acyltransferase: SLIV_08010, fadA (SLIV_31170).
- OPC6-CoA <=> trans-2-Enoyl-OPC6-CoA. OPC6-CoA + FAD <=> trans-2-Enoyl-OPC6-CoA + FADH2 (R07892, EC 1.3.3.6). Catalysed by acyl-CoA oxidase: SLIV_21455.
- 3-Oxo-OPC6-CoA <=> OPC4-CoA. OPC4-CoA + Acetyl-CoA <=> CoA + 3-Oxo-OPC6-CoA (R07895, EC 2.3.1.16). Catalysed by acetyl-CoA acyltransferase: SLIV_08010, fadA.
- OPC4-CoA <=> trans-2-Enoyl-OPC4-CoA. OPC4-CoA + FAD <=> trans-2-Enoyl-OPC4-CoA + FADH2 (R07896, EC 1.3.3.6). Catalysed by acyl-CoA oxidase: SLIV_21455.
- 3-Oxo-OPC4-CoA <=> (+)-7-Isojasmonic acid CoA. (+)-7-Isojasmonic acid CoA + Acetyl-CoA <=> CoA + 3-Oxo-OPC4-CoA (R07899, EC 2.3.1.16). Catalysed by acetyl-CoA acyltransferase: SLIV_08010, fadA.
- Acetyl-CoA <=> Acetoacetyl-CoA. 2 Acetyl-CoA <=> CoA + Acetoacetyl-CoA (R00238, EC 2.3.1.16, 2.3.1.9). Catalysed by acetyl-CoA C-acetyltransferase: SLIV_04580, SLIV_04855, SLIV_11500, SLIV_15765, paaJ (SLIV_22300); acetyl-CoA acyltransferase: SLIV_08010, fadA.
- trans-Anhydromevalonate 5-phosphate <=> Isopentenyl phosphate. trans-Anhydromevalonate 5-phosphate <=> Isopentenyl phosphate + CO2 (R12895, EC 4.1.1.126). Catalysed by flavin prenyltransferase: SLIV_15815.
- Chorismate <=> 2-Amino-2-deoxyisochorismate. 2-Amino-2-deoxyisochorismate + L-Glutamate <=> Chorismate + L-Glutamine (R08956, EC 2.6.1.86). Catalysed by 2-amino-4-deoxychorismate synthase: phzB (SLIV_27120).
- 2-Phosphoglycolate <=> Glycolate. 2-Phosphoglycolate + H2O <=> Glycolate + Orthophosphate (R01334, EC 3.1.3.18). Catalysed by phosphoglycolate phosphatase: SLIV_16780.
- Glycolate + Oxygen <=> Glyoxylate + Hydrogen peroxide (R00475, EC 1.1.3.15). Catalysed by glycolate dehydrogenase FAD-linked subunit: SLIV_23070.
- Hydrogen peroxide <=> Oxygen. 2 Hydrogen peroxide <=> Oxygen + 2 H2O (R00009, EC 1.11.1.6). Catalysed by catalase: katA1 (SLIV_01360), katA2 (SLIV_07115), katE (SLIV_34610), katA3 (SLIV_36045).
- Glyoxylate + L-Glutamate <=> 2-Oxoglutarate + Glycine. Glycine + 2-Oxoglutarate <=> Glyoxylate + L-Glutamate (R00372, EC 2.6.1.-). Catalysed by 2-aminoadipate transaminase: SLIV_21260.
- Glycine <=> L-Serine. 5,10-Methylenetetrahydrofolate + Glycine + H2O <=> Tetrahydrofolate + L-Serine (R00945, EC 2.1.2.1). Catalysed by glycine hydroxymethyltransferase: glyA1 (SLIV_11155), glyA2 (SLIV_11670), glyA3 (SLIV_14185).
- Glycine <=> Ammonia. Glycine + Tetrahydrofolate + NAD+ <=> 5,10-Methylenetetrahydrofolate + Ammonia + CO2 + NADH + H+ (R01221, EC 1.4.1.27). Catalysed by glycine cleavage system P protein (glycine dehydrogenase): gcvP (SLIV_30885); dihydrolipoyl dehydrogenase: SLIV_26810; glycine cleavage system T protein (aminomethyltransferase): gcvT (SLIV_11145); glycine cleavage system H protein: gcvH (SLIV_11150).
- 4-Methoxy-2,2'-bipyrrole-5-carbaldehyde + 2-Methyl-3-n-amyl-pyrrole <=> Prodigiosin. 4-Methoxy-2,2'-bipyrrole-5-carbaldehyde + 2-Methyl-3-n-amyl-pyrrole + ATP <=> Prodigiosin + ADP + Orthophosphate (R11662). Catalysed by prodigiosin/undecylprodigiosin synthetase: SLIV_09125.
- Demethylmenaquinol <=> Menaquinol. Demethylmenaquinol + S-Adenosyl-L-methionine <=> Menaquinol + S-Adenosyl-L-homocysteine (R09736, EC 2.1.1.163). Catalysed by demethylmenaquinone methyltransferase / 2-methoxy-6-polyprenyl-1,4-benzoquinol methylase: ubiE (SLIV_15485).
- 4-Hydroxybenzoate + all-trans-Polyprenyl diphosphate <=> 4-Hydroxy-3-polyprenylbenzoate. all-trans-Polyprenyl diphosphate + 4-Hydroxybenzoate <=> 4-Hydroxy-3-polyprenylbenzoate + Diphosphate (R05000, EC 2.5.1.39). Catalysed by 4-hydroxybenzoate polyprenyltransferase: SLIV_15820.
- 4-Hydroxy-3-polyprenylbenzoate <=> 2-Polyprenylphenol. 2-Polyprenylphenol + CO2 <=> 4-Hydroxy-3-polyprenylbenzoate (R04985, EC 4.1.1.98). Catalysed by 4-hydroxy-3-polyprenylbenzoate decarboxylase: SLIV_15825; flavin prenyltransferase: SLIV_15815.
- 2-Methoxy-6-all-trans-polyprenyl-1,4-benzoquinol <=> 5-Methoxy-2-methyl-3-(all-trans-polyprenyl)benzene-1,4-diol. S-Adenosyl-L-methionine + 2-Methoxy-6-all-trans-polyprenyl-1,4-benzoquinol <=> S-Adenosyl-L-homocysteine + 5-Methoxy-2-methyl-3-(all-trans-polyprenyl)benzene-1,4-diol (R09737, EC 2.1.1.201). Catalysed by demethylmenaquinone methyltransferase / 2-methoxy-6-polyprenyl-1,4-benzoquinol methylase: ubiE.
- Pretetramid <=> 6-Methylpretetramide. S-Adenosyl-L-methionine + Pretetramid <=> S-Adenosyl-L-homocysteine + 6-Methylpretetramide (R09189, EC 2.1.1.-). Catalysed by C-methyltransferase: SLIV_02050.
- D-Fructose 6-phosphate <=> D-Mannose 6-phosphate. D-Mannose 6-phosphate <=> D-Fructose 6-phosphate (R00772, EC 5.3.1.8). Catalysed by mannose-6-phosphate isomerase: manA (SLIV_22570).
- D-Mannose 6-phosphate <=> D-Mannose 1-phosphate (R01818, EC 5.4.2.8). Catalysed by phosphomannomutase: SLIV_13795, SLIV_22555; mannose-1-phosphate guanylyltransferase / phosphomannomutase: SLIV_30835.
- D-Mannose 1-phosphate <=> GDP-mannose. GTP + D-Mannose 1-phosphate <=> Diphosphate + GDP-mannose (R00885, EC 2.7.7.13). Catalysed by mannose-1-phosphate guanylyltransferase: SLIV_22500; mannose-1-phosphate guanylyltransferase / phosphomannomutase: SLIV_30835.
- L-Galactose <=> L-Galactono-1,4-lactone. L-Galactose + NAD+ <=> L-Galactono-1,4-lactone + NADH + H+ (R07675, EC 1.1.1.122). Catalysed by D-threo-aldose 1-dehydrogenase: SLIV_03465, SLIV_36190.
- Tetracycline <=> Chlortetracycline. Tetracycline + FADH2 + Cl- + Oxygen + H+ <=> Chlortetracycline + FAD + 2 H2O (R11478, EC 1.14.19.49). Catalysed by tetracycline 7-halogenase / FADH2 O2-dependent halogenase: SLIV_31415.
- Anthranilate <=> Anthraniloyl-CoA. ATP + Anthranilate + CoA <=> AMP + Diphosphate + Anthraniloyl-CoA (R00982, EC 6.2.1.32). Catalysed by 2-aminobenzoate-CoA ligase: SLIV_08700.
- Anthraniloyl-CoA <=> 2-Methylquinolin-4-ol. Anthraniloyl-CoA + 2 Malonyl-CoA <=> 2-Methylquinolin-4-ol + 3 CO2 + 3 CoA (R12049, EC 2.3.1.-). Catalysed by acyl carrier protein: SLIV_21445, SLIV_25755, SLIV_31455, SLIV_35195.
- Indoleglycerol phosphate <=> Indole. Indoleglycerol phosphate <=> Indole + D-Glyceraldehyde 3-phosphate (R02340, EC 4.2.1.20). Catalysed by tryptophan synthase alpha chain: trpA; tryptophan synthase beta chain: trpB.
- L-Methionine <=> S-Adenosyl-L-methionine. Orthophosphate + Diphosphate + S-Adenosyl-L-methionine <=> ATP + L-Methionine + H2O (R00177, EC 2.5.1.6). Catalysed by S-adenosylmethionine synthetase: metK (SLIV_30390).
- L-4-Hydroxyphenylglycine + L-Arginine + L-Serine <=> Nocardicin G. 5 ATP + 3 L-4-Hydroxyphenylglycine + L-Arginine + L-Serine + H2O <=> 5 AMP + 5 Diphosphate + Nocardicin G + L-4-Hydroxyphenylglycyl-L-arginine (R10880). Catalysed by MbtH protein: SLIV_21600, SLIV_35495.
- 2-Hydroxy-5-methyl-1-naphthoate <=> 2,7-Dihydroxy-5-methyl-1-naphthoate. 2-Hydroxy-5-methyl-1-naphthoate + 2 Reduced ferredoxin + 2 H+ + Oxygen <=> 2,7-Dihydroxy-5-methyl-1-naphthoate + 2 Oxidized ferredoxin + H2O (R10796, EC 1.14.15.31). Catalysed by 2-hydroxy-5-methyl-1-naphthoate 7-hydroxylase: SLIV_00215, SLIV_02225, SLIV_23265.
- Monodechloroaminopyrrolnitrin <=> Aminopyrrolnitrin. Monodechloroaminopyrrolnitrin + FADH2 + Cl- + Oxygen + H+ <=> Aminopyrrolnitrin + FAD + 2 H2O (R11106, EC 1.14.19.-). Catalysed by tetracycline 7-halogenase / FADH2 O2-dependent halogenase: SLIV_31415.
- delta-Carotene <=> alpha-Carotene (R06962, EC 5.5.1.19). Catalysed by lycopene beta-cyclase: SLIV_36940.
- Fe-coproporphyrin III <=> Heme. Fe-coproporphyrin III + 2 Hydrogen peroxide <=> Heme + 2 CO2 + 4 H2O (R11522, EC 1.3.98.5). Catalysed by hydrogen peroxide-dependent heme synthase: SLIV_07930.
- L-Arogenate <=> L-Phenylalanine. L-Arogenate <=> L-Phenylalanine + H2O + CO2 (R00691, EC 4.2.1.51). Catalysed by prephenate dehydratase: pheA.
- O-Acetyl-L-serine + Hydrogen sulfide <=> L-Cysteine. O-Acetyl-L-serine + Hydrogen sulfide <=> L-Cysteine + Acetate (R00897, EC 2.5.1.47). Catalysed by cysteine synthase: SLIV_32650.
- L-Lysine <=> Cadaverine. L-Lysine <=> Cadaverine + CO2 (R00462, EC 4.1.1.18). Catalysed by lysine decarboxylase: rhbB (SLIV_23765).
- Cadaverine => N-Hydroxycadaverine. Cadaverine + FADH2 + Oxygen <=> N-Hydroxycadaverine + FAD + H2O (R13598, EC 1.14.13.-). Catalysed by putrescine/cadaverine/1,3-diaminopropane N-hydroxylase: alcA (SLIV_23760), SLIV_27630.
- trans,trans-Farnesyl diphosphate <=> di-trans,poly-cis-Undecaprenyl diphosphate. trans,trans-Farnesyl diphosphate + 8 Isopentenyl diphosphate <=> di-trans,poly-cis-Undecaprenyl diphosphate + 8 Diphosphate (R06447, EC 2.5.1.31). Catalysed by undecaprenyl diphosphate synthase: uppS1 (SLIV_25140).
- trans,trans-Farnesyl diphosphate <=> (1E,4S,5E,7R)-Germacra-1(10),5-dien-11-ol. trans,trans-Farnesyl diphosphate + H2O <=> (1E,4S,5E,7R)-Germacra-1(10),5-dien-11-ol + Diphosphate (R07647, EC 4.2.3.22). Catalysed by germacradienol/geosmin synthase: cyc2 (SLIV_07775).
- (1E,4S,5E,7R)-Germacra-1(10),5-dien-11-ol <=> Geosmin. (1E,4S,5E,7R)-Germacra-1(10),5-dien-11-ol + H2O <=> Geosmin + Acetone (R09487, EC 4.1.99.16). Catalysed by germacradienol/geosmin synthase: cyc2.
- trans,trans-Farnesyl diphosphate <=> (+)-epi-Isozizaene. trans,trans-Farnesyl diphosphate <=> (+)-epi-Isozizaene + Diphosphate (R07830, EC 4.2.3.37). Catalysed by epi-isozizaene synthase: cyc1 (SLIV_12255).
- Links (+)-epi-Isozizaene and (5S)-Albaflavenol. (+)-epi-Isozizaene + 2 Reduced [2Fe-2S] ferredoxin + 2 H+ + Oxygen <=> (5S)-Albaflavenol + 2 Oxidized [2Fe-2S] ferredoxin + H2O (R08851, EC 1.14.15.39). Catalysed by epi-isozizaene 5-monooxygenase / beta-farnesene synthase: SLIV_12250.
- Links (5S)-Albaflavenol and Albaflavenone. (5S)-Albaflavenol + 2 Reduced [2Fe-2S] ferredoxin + 2 H+ + Oxygen <=> Albaflavenone + 2 Oxidized [2Fe-2S] ferredoxin + 2 H2O (R08852, EC 1.14.15.39). Catalysed by epi-isozizaene 5-monooxygenase / beta-farnesene synthase: SLIV_12250.
- Links (+)-epi-Isozizaene and (5R)-Albaflavenol. (+)-epi-Isozizaene + 2 Reduced [2Fe-2S] ferredoxin + 2 H+ + Oxygen <=> (5R)-Albaflavenol + 2 Oxidized [2Fe-2S] ferredoxin + H2O (R08853, EC 1.14.15.39). Catalysed by epi-isozizaene 5-monooxygenase / beta-farnesene synthase: SLIV_12250.
- Links (5R)-Albaflavenol and Albaflavenone. (5R)-Albaflavenol + 2 Reduced [2Fe-2S] ferredoxin + 2 H+ + Oxygen <=> Albaflavenone + 2 Oxidized [2Fe-2S] ferredoxin + 2 H2O (R08854, EC 1.14.15.39). Catalysed by epi-isozizaene 5-monooxygenase / beta-farnesene synthase: SLIV_12250.
- trans,trans-Farnesyl diphosphate <=> beta-Farnesene. trans,trans-Farnesyl diphosphate <=> beta-Farnesene + Diphosphate (R08695, EC 4.2.3.47). Catalysed by epi-isozizaene 5-monooxygenase / beta-farnesene synthase: SLIV_12250.
- Acyl-carrier protein + Malonyl-CoA <=> Malonyl-[acyl-carrier protein]. Malonyl-CoA + Acyl-carrier protein <=> CoA + Malonyl-[acyl-carrier protein] (R01626, EC 2.3.1.39). Catalysed by [acyl-carrier-protein] S-malonyltransferase: fabD (SLIV_25765).
- Ultra-long-chain mono-unsaturated trans-2-enoyl-[acyl-carrier protein] <=> Ultra-long-chain mono-unsaturated acyl-[acyl-carrier protein]. Ultra-long-chain mono-unsaturated acyl-[acyl-carrier protein] + NAD+ <=> Ultra-long-chain mono-unsaturated trans-2-enoyl-[acyl-carrier protein] + NADH + H+ (R13269, EC 1.3.1.118). Catalysed by meromycolic acid enoyl-[acyl-carrier protein] reductase: SLIV_28650.
- Ultra-long-chain di-unsaturated trans-2-enoyl-[acyl-carrier protein] <=> Ultra-long-chain di-unsaturated acyl-[acyl-carrier protein]. Ultra-long-chain di-unsaturated acyl-[acyl-carrier protein] + NAD+ <=> Ultra-long-chain di-unsaturated trans-2-enoyl-[acyl-carrier protein] + NADH + H+ (R13273, EC 1.3.1.118). Catalysed by meromycolic acid enoyl-[acyl-carrier protein] reductase: SLIV_28650.
- Propanoyl-CoA + Malonyl-CoA <=> 3,5,7,9,11,13,15,17,19-Nonaoxo-henicosanoyl-[acp]. Propanoyl-CoA + 9 Malonyl-CoA + Acyl-carrier protein <=> 3,5,7,9,11,13,15,17,19-Nonaoxo-henicosanoyl-[acp] + 9 CO2 + 9 CoA (R06644, EC 2.3.1.-). Catalysed by minimal PKS ketosynthase (KS/KS alpha): SLIV_12950; minimal PKS chain-length factor (CLF/KS beta): SLIV_12945; minimal PKS acyl carrier protein: SLIV_12940, SLIV_31430.
- 7,9,12-Decaketide intermediate 4 <=> 7,9,12-Decaketide intermediate 5. 7,9,12-Decaketide intermediate 4 + NADPH + H+ <=> 7,9,12-Decaketide intermediate 5 + NADP+ (R09264, EC 1.1.1.-). Catalysed by ketoreductase: actIII.
- Acetyl-CoA <=> Malonyl-CoA. ATP + Acetyl-CoA + HCO3- <=> ADP + Orthophosphate + Malonyl-CoA (R00742, EC 6.4.1.2). Catalysed by acetyl-CoA/propionyl-CoA/long-chain acyl-CoA carboxylase, biotin carboxylase, biotin carboxyl carrier protein: bccA1 (SLIV_06790), bccA2 (SLIV_13770).
- Acetaldehyde <=> Acetate. Acetaldehyde + NAD+ + H2O <=> Acetate + NADH + H+ (R00710, EC 1.2.1.3). Catalysed by aldehyde dehydrogenase (NAD+): SLIV_03580, SLIV_13810, SLIV_20670, SLIV_29210.
- Acetate <=> Acetyl-CoA. ATP + Acetate + CoA <=> AMP + Diphosphate + Acetyl-CoA (R00235, EC 6.2.1.1). Catalysed by acetyl-CoA synthetase: SLIV_07160, acsA (SLIV_20470).
- Propanoyl-CoA + Acetyl-CoA <=> 2-Methylacetoacetyl-CoA. Propanoyl-CoA + Acetyl-CoA <=> CoA + 2-Methylacetoacetyl-CoA (R00927, EC 2.3.1.16). Catalysed by acetyl-CoA acyltransferase: SLIV_08010, fadA.
- cis-beta-D-Glucosyl-2-hydroxycinnamate <=> cis-2-Hydroxycinnamate. cis-beta-D-Glucosyl-2-hydroxycinnamate + H2O <=> cis-2-Hydroxycinnamate + D-Glucose (R04998, EC 3.2.1.21). Catalysed by beta-glucosidase: SLIV_05435, SLIV_10200, SLIV_35650; beta-glucosidase: SLIV_01520, bglA (SLIV_05400), SLIV_23680, bglB (SLIV_25030), SLIV_32500.
- Acetaldehyde <=> Acetate. Acetaldehyde + NADP+ + H2O <=> Acetate + NADPH + H+ (R00711, EC 1.2.1.-). Catalysed by aldehyde dehydrogenase: SLIV_31930.
- Malonyl-CoA <=> Dodecanoyl-[acyl-carrier protein]. Malonyl-CoA + Acetyl-CoA <=> Dodecanoyl-[acyl-carrier protein] (R11671). Catalysed by 3-oxoacyl-[acyl-carrier protein] reductase: SLIV_00320, SLIV_02965, SLIV_06825, SLIV_06900, SLIV_12180, SLIV_14930, SLIV_15770, SLIV_28560, fabG (SLIV_28645), SLIV_31045, SLIV_36290; [acyl-carrier-protein] S-malonyltransferase: fabD; dodecanoy-ACP synthase: fabH3 (SLIV_09165); dodecanoy-ACP synthase: SLIV_09175; acyl carrier protein: SLIV_09170.
- L-Aspartate <=> Oxaloacetate. L-Aspartate + 2-Oxoglutarate <=> Oxaloacetate + L-Glutamate (R00355, EC 2.6.1.1). Catalysed by aspartate aminotransferase: aspC.
- Phosphoenolpyruvate + Glycerone <=> Pyruvate + Glycerone phosphate (R01012, EC 2.7.1.121). Catalysed by phosphoenolpyruvate---glycerone phosphotransferase subunit DhaK: SLIV_03890.
- Glycerone phosphate <=> sn-Glycerol 1-phosphate. sn-Glycerol 1-phosphate + NAD+ <=> Glycerone phosphate + NADH + H+ (R05679, EC 1.1.1.261). Catalysed by glycerol-1-phosphate dehydrogenase [NAD(P)+]: SLIV_04745, SLIV_24685.
- Glycerone phosphate <=> sn-Glycerol 1-phosphate. sn-Glycerol 1-phosphate + NADP+ <=> Glycerone phosphate + NADPH + H+ (R05680, EC 1.1.1.261). Catalysed by glycerol-1-phosphate dehydrogenase [NAD(P)+]: SLIV_04745, SLIV_24685.
- Pyruvate <=> Phosphoenolpyruvate. ATP + Pyruvate <=> ADP + Phosphoenolpyruvate (R00200, EC 2.7.1.40). Catalysed by pyruvate kinase: pyk1 (SLIV_11390), pyk2 (SLIV_27640).
- Pyruvate <=> Acetyl-CoA. Pyruvate + CoA + NAD+ <=> Acetyl-CoA + CO2 + NADH + H+ (R00209, EC 1.2.1.104). Catalysed by pyruvate dehydrogenase E1 component: aceE1 (SLIV_03655), aceE2 (SLIV_25830), aceE3 (SLIV_26795); dihydrolipoyl dehydrogenase: SLIV_26810; pyruvate dehydrogenase E2 component (dihydrolipoyllysine-residue acetyltransferase): SLIV_26805.
- Pyruvate <=> Acetyl-CoA. 2 Reduced ferredoxin + Acetyl-CoA + CO2 + 2 H+ <=> 2 Oxidized ferredoxin + Pyruvate + CoA (R01196, EC 1.2.7.11). Catalysed by 2-oxoglutarate/2-oxoacid ferredoxin oxidoreductase subunit alpha: korA1 (SLIV_06795), korA2 (SLIV_15295); 2-oxoglutarate/2-oxoacid ferredoxin oxidoreductase subunit beta: korB1 (SLIV_06800), korB2 (SLIV_15300).
- Oxaloacetate <=> Phosphoenolpyruvate. GTP + Oxaloacetate <=> GDP + Phosphoenolpyruvate + CO2 (R00431, EC 4.1.1.32). Catalysed by phosphoenolpyruvate carboxykinase (GTP): pckG (SLIV_13500).
- Oxaloacetate <=> Phosphoenolpyruvate. ITP + Oxaloacetate <=> IDP + Phosphoenolpyruvate + CO2 (R00726, EC 4.1.1.32). Catalysed by phosphoenolpyruvate carboxykinase (GTP): pckG.
- 4-Coumarate <=> 4-Hydroxystyrene. 4-Coumarate <=> 4-Hydroxystyrene + CO2 (R02952, EC 4.1.1.102). Catalysed by flavin prenyltransferase: SLIV_15815.
- Sinapyl alcohol <=> Syringyl lignin (R03919, EC 1.11.1.21). Catalysed by catalase-peroxidase: katG (SLIV_35140).
- 3-(4-Hydroxyphenyl)pyruvate <=> (S)-4-Hydroxymandelate. 3-(4-Hydroxyphenyl)pyruvate + Oxygen <=> (S)-4-Hydroxymandelate + CO2 (R06632, EC 1.13.11.46). Catalysed by 4-hydroxymandelate synthase: SLIV_21545.
- (S)-4-Hydroxymandelate <=> 4-Hydroxyphenylglyoxylate. (S)-4-Hydroxymandelate + Oxygen <=> 4-Hydroxyphenylglyoxylate + Hydrogen peroxide (R06633, EC 1.1.3.46). Catalysed by 4-hydroxymandelate oxidase: SLIV_21550.
- 4-Hydroxyphenylglyoxylate <=> L-4-Hydroxyphenylglycine. 4-Hydroxyphenylglyoxylate + L-Tyrosine <=> L-4-Hydroxyphenylglycine + 3-(4-Hydroxyphenyl)pyruvate (R06626, EC 2.6.1.103). Catalysed by (S)-3,5-dihydroxyphenylglycine transaminase: SLIV_21555.
- L-Tyrosine <=> 3,4-Dihydroxy-L-phenylalanine. L-Tyrosine + Oxygen <=> 3,4-Dihydroxy-L-phenylalanine + H2O (R00731, EC 1.14.18.1). Catalysed by tyrosinase: melC2 (SLIV_24170).
- L-Tyrosine <=> 3-(4-Hydroxyphenyl)pyruvate. L-Tyrosine + 2-Oxoglutarate <=> 3-(4-Hydroxyphenyl)pyruvate + L-Glutamate (R00734, EC 2.6.1.1, 2.6.1.9). Catalysed by aspartate aminotransferase: aspC; histidinol-phosphate aminotransferase: pat, hisC, SLIV_28420.
- Tyramine <=> Dopamine. Tyramine + Oxygen + NADH + H+ <=> Dopamine + NAD+ + H2O (R02383, EC 1.14.18.1). Catalysed by tyrosinase: melC2.
- Coniferyl alcohol <=> Guaiacyl lignin (R02596, EC 1.11.1.21). Catalysed by catalase-peroxidase: katG.
- 4-Coumaryl alcohol <=> p-Hydroxyphenyl lignin (R04007, EC 1.11.1.21). Catalysed by catalase-peroxidase: katG.
- all-trans-Neurosporene <=> beta-Zeacarotene (R04801, EC 5.5.1.19). Catalysed by lycopene beta-cyclase: SLIV_36940.
- Isopentenyl diphosphate + Geranyl diphosphate <=> 2-cis,6-trans-Farnesyl diphosphate. Geranyl diphosphate + Isopentenyl diphosphate <=> 2-cis,6-trans-Farnesyl diphosphate + Diphosphate (R08528, EC 2.5.1.68). Catalysed by short-chain Z-isoprenyl diphosphate synthase: uppS2 (SLIV_18980).
- Dimethylallyl diphosphate <=> tRNA containing 6-isopentenyladenosine. Dimethylallyl diphosphate + tRNA adenine <=> Diphosphate + tRNA containing 6-isopentenyladenosine (R01122, EC 2.5.1.75). Catalysed by tRNA dimethylallyltransferase: miaA (SLIV_09660).
- Dimethylallyl diphosphate <=> 1-Hydroxy-2-methyl-2-butenyl 4-diphosphate. Dimethylallyl diphosphate + 2 Oxidized ferredoxin + H2O <=> 1-Hydroxy-2-methyl-2-butenyl 4-diphosphate + 2 Reduced ferredoxin + 2 H+ (R08210, EC 1.17.7.4). Catalysed by 4-hydroxy-3-methylbut-2-en-1-yl diphosphate reductase: ispH.
- Chorismate <=> 3-[(1-Carboxyvinyl)oxy]benzoate. Chorismate <=> 3-[(1-Carboxyvinyl)oxy]benzoate + H2O (R10666, EC 4.2.1.151). Catalysed by chorismate dehydratase: SLIV_15745.
- 3-[(1-Carboxyvinyl)oxy]benzoate <=> 6-Amino-6-deoxyfutalosine. S-Adenosyl-L-methionine + 3-[(1-Carboxyvinyl)oxy]benzoate + H2O <=> 6-Amino-6-deoxyfutalosine + L-Methionine + HCO3- (R10667, EC 2.5.1.120). Catalysed by aminodeoxyfutalosine synthase: SLIV_15805.
- Dehypoxanthine futalosine <=> Cyclic dehypoxanthine futalosine. Dehypoxanthine futalosine + S-Adenosyl-L-methionine <=> Cyclic dehypoxanthine futalosine + 5'-Deoxyadenosine + L-Methionine (R08588, EC 1.21.98.1). Catalysed by cyclic dehypoxanthinyl futalosine synthase: SLIV_15515.
- Cyclic dehypoxanthine futalosine <=> 1,4-Dihydroxy-6-naphthoate. Cyclic dehypoxanthine futalosine <=> 1,4-Dihydroxy-6-naphthoate + Glycerone (R08589, EC 4.1.99.29). Catalysed by 5,8-dihydroxy-2-naphthoate synthase: SLIV_16765.
- Menaquinone <=> Menaquinol. Menaquinone + H+ + NADH <=> Menaquinol + NAD+ (R02964, EC 1.6.5.2). Catalysed by NAD(P)H dehydrogenase (quinone): qorB (SLIV_15305).
- 6-Amino-6-deoxyfutalosine <=> Futalosine. 6-Amino-6-deoxyfutalosine + H2O <=> Futalosine + Ammonia (R10695, EC 3.5.4.40). Catalysed by aminodeoxyfutalosine deaminase: SLIV_10315.
- Futalosine <=> Dehypoxanthine futalosine. Futalosine + H2O <=> Dehypoxanthine futalosine + Hypoxanthine (R08587, EC 3.2.2.26). Catalysed by futalosine hydrolase: mqnB (SLIV_16760).
- 2,3-Dihydroxybenzoate <=> Enterochelin. 6 ATP + 3 2,3-Dihydroxybenzoate + 3 L-Serine <=> Enterochelin + 6 AMP + 6 Diphosphate (R07644, EC 6.3.2.14). Catalysed by enterobactin synthetase component D / holo-[acyl-carrier protein] synthase: SLIV_05145; 2,3-dihydroxybenzoate---[aryl-carrier protein] ligase: SLIV_00895.
- Isochorismate <=> Salicylate. Isochorismate <=> Salicylate + Pyruvate (R06602, EC 4.2.99.21). Catalysed by salicylate synthetase: SLIV_00845.
- Phylloquinol <=> Phylloquinone. Phylloquinone + NADH + H+ <=> Phylloquinol + NAD+ (R03816, EC 1.6.5.2). Catalysed by NAD(P)H dehydrogenase (quinone): qorB.
- Diacetyl <=> (S)-Acetoin. Diacetyl + NADH + H+ <=> (S)-Acetoin + NAD+ (R09078, EC 1.1.1.304). Catalysed by meso-butanediol dehydrogenase / (S,S)-butanediol dehydrogenase / diacetyl reductase: SLIV_36635.
- L-Valine <=> 3-Methyl-2-oxobutanoic acid. L-Valine + Pyruvate <=> 3-Methyl-2-oxobutanoic acid + L-Alanine (R01215, EC 2.6.1.66). Catalysed by alanine-synthesizing transaminase: SLIV_07030, alaA (SLIV_13475).
- L-Valine <=> 3-Methyl-2-oxobutanoic acid. L-Valine + H2O + NAD+ <=> 3-Methyl-2-oxobutanoic acid + Ammonia + NADH + H+ (R01434, EC 1.4.1.23). Catalysed by valine dehydrogenase (NAD+): vdh (SLIV_17980).
- 2-Oxoglutarate <=> Succinyl-CoA. 2 Reduced ferredoxin + Succinyl-CoA + CO2 + 2 H+ <=> 2 Oxidized ferredoxin + 2-Oxoglutarate + CoA (R01197, EC 1.2.7.11, 1.2.7.3). Catalysed by 2-oxoglutarate/2-oxoacid ferredoxin oxidoreductase subunit alpha: korA1, korA2; 2-oxoglutarate/2-oxoacid ferredoxin oxidoreductase subunit beta: korB1, korB2.
- 2-Oxoglutarate <=> Succinyl-CoA. 2-Oxoglutarate + CoA + NAD+ <=> Succinyl-CoA + CO2 + NADH + H+ (R08549, EC 1.2.1.105). Catalysed by dihydrolipoyl dehydrogenase: SLIV_26810; 2-oxoglutarate dehydrogenase E2 component (dihydrolipoamide succinyltransferase): SLIV_03660, SLIV_31450; multifunctional 2-oxoglutarate metabolism enzyme: kgd (SLIV_11955).
- L-Glutamate <=> 2-Oxoglutarate. 2 L-Glutamate + NADP+ <=> L-Glutamine + 2-Oxoglutarate + NADPH + H+ (R00114, EC 1.4.1.13). Catalysed by glutamate synthase (NADPH) large chain: gltB (SLIV_27580); glutamate synthase (NADPH) small chain: gltD (SLIV_27585), SLIV_27830.
- L-Glutamate <=> L-Glutamyl 5-phosphate. ATP + L-Glutamate <=> ADP + L-Glutamyl 5-phosphate (R00239, EC 2.7.2.11). Catalysed by glutamate 5-kinase: proB (SLIV_24740).
- L-Glutamate <=> N-Acetyl-L-glutamate. Acetyl-CoA + L-Glutamate <=> CoA + N-Acetyl-L-glutamate (R00259, EC 2.3.1.1). Catalysed by amino-acid N-acetyltransferase: argA (SLIV_20890); glutamate N-acetyltransferase / amino-acid N-acetyltransferase: argJ (SLIV_29830); N-acetylglutamate synthase: SLIV_12710.
- N-Acetyl-L-glutamate <=> N-Acetyl-L-glutamate 5-phosphate. ATP + N-Acetyl-L-glutamate <=> ADP + N-Acetyl-L-glutamate 5-phosphate (R02649, EC 2.7.2.8). Catalysed by acetylglutamate kinase: argB (SLIV_29835).
- L-Glutamate + L-Aspartate 4-semialdehyde <=> 2-Oxoglutarate + L-2,4-Diaminobutanoate (R06977, EC 2.6.1.76). Catalysed by diaminobutyrate-2-oxoglutarate transaminase: SLIV_09620, ectB (SLIV_28390).
- Links L-2,4-Diaminobutanoate and 1,3-Diaminopropane. L-2,4-Diaminobutanoate <=> 1,3-Diaminopropane + CO2 (R07650, EC 4.1.1.86). Catalysed by L-2,4-diaminobutyrate decarboxylase: rhbB, SLIV_27625.
- Uroporphyrinogen I <=> Coproporphyrinogen I. Uroporphyrinogen I <=> Coproporphyrinogen I + 4 CO2 (R04972, EC 4.1.1.37). Catalysed by uroporphyrinogen decarboxylase: hemE.
- Coproporphyrinogen III <=> Coproporphyrin III. Coproporphyrinogen III + 3 Oxygen <=> Coproporphyrin III + 3 Hydrogen peroxide (R04178, EC 1.3.3.15). Catalysed by protoporphyrinogen/coproporphyrinogen III oxidase: SLIV_07935.
- Protoporphyrin <=> Magnesium protoporphyrin. ATP + Protoporphyrin + Magnesium cation + H2O <=> ADP + Orthophosphate + Magnesium protoporphyrin + 2 H+ (R03877, EC 6.6.1.1). Catalysed by magnesium chelatase subunit D: SLIV_11970, SLIV_28465; magnesium chelatase subunit I: SLIV_11975.
- Heme <=> Heme O. Heme + H2O + trans,trans-Farnesyl diphosphate <=> Heme O + Diphosphate (R07411, EC 2.5.1.141). Catalysed by heme o synthase: ctaB (SLIV_28045).
- Heme O <=> Heme A. Heme O + H2O + 2 Acceptor <=> Heme A + 2 Reduced acceptor (R07412, EC 1.17.99.9). Catalysed by heme a synthase: SLIV_28065.
- Heme <=> Biliverdin. Heme + 6 Reduced ferredoxin + 3 Oxygen + 6 H+ <=> Biliverdin + Fe2+ + CO + 6 Oxidized ferredoxin + 3 H2O (R11579, EC 1.14.15.20). Catalysed by heme oxygenase (biliverdin-producing, ferredoxin): SLIV_26385.
- 3-Phospho-D-glycerate <=> 3-Phospho-D-glyceroyl phosphate. ATP + 3-Phospho-D-glycerate <=> ADP + 3-Phospho-D-glyceroyl phosphate (R01512, EC 2.7.2.3). Catalysed by phosphoglycerate kinase: pgk (SLIV_27985).
- 3-Phospho-D-glycerate <=> 3-Phosphonooxypyruvate. 3-Phospho-D-glycerate + NAD+ <=> 3-Phosphonooxypyruvate + NADH + H+ (R01513, EC 1.1.1.95). Catalysed by D-3-phosphoglycerate dehydrogenase / 2-oxoglutarate reductase: serA (SLIV_10930), SLIV_36235.
- L-Serine <=> Pyruvate. L-Serine <=> Pyruvate + Ammonia (R00220, EC 4.3.1.17, 4.3.1.19). Catalysed by L-serine dehydratase: sdaA (SLIV_11160); threonine dehydratase: SLIV_02835, SLIV_13580.
- L-Serine <=> O-Phospho-L-serine. O-Phospho-L-serine + H2O <=> L-Serine + Orthophosphate (R00582, EC 3.1.3.3). Catalysed by phosphoserine phosphatase: serB (SLIV_28680).
- O-Phospho-L-serine <=> 3-Phosphonooxypyruvate. O-Phospho-L-serine + 2-Oxoglutarate <=> 3-Phosphonooxypyruvate + L-Glutamate (R04173, EC 2.6.1.52). Catalysed by phosphoserine aminotransferase: serC (SLIV_16595).
- L-Serine <=> L-Cysteine. L-Serine + Hydrogen sulfide <=> L-Cysteine + H2O (R00891, EC 4.2.1.22). Catalysed by cystathionine beta-synthase: cbs (SLIV_22310).
- L-Serine <=> L-Cystathionine. L-Serine + L-Homocysteine <=> L-Cystathionine + H2O (R01290, EC 4.2.1.22). Catalysed by cystathionine beta-synthase: cbs.
- L-Cystathionine <=> L-Cysteine. L-Cystathionine + H2O <=> L-Cysteine + Ammonia + 2-Oxobutanoate (R01001, EC 4.4.1.1). Catalysed by cystathionine gamma-lyase: SLIV_18665.
- L-Cystathionine <=> L-Homocysteine. L-Cystathionine + H2O <=> L-Homocysteine + Ammonia + Pyruvate (R01286, EC 4.4.1.13). Catalysed by cysteine-S-conjugate beta-lyase: SLIV_34275, malY (SLIV_35770).
- L-Homocysteine <=> L-Methionine. 5-Methyltetrahydrofolate + L-Homocysteine <=> Tetrahydrofolate + L-Methionine (R00946, EC 2.1.1.13). Catalysed by 5-methyltetrahydrofolate--homocysteine methyltransferase: metH (SLIV_29460).
- 2-(2'-Methylthio)ethylmalic acid <=> 3-(2'-Methylthio)ethylmalic acid (R08620, EC 4.2.1.170). Catalysed by 3-isopropylmalate/(R)-2-methylmalate dehydratase large subunit: leuC.
- 2-Oxo-5-methylthiopentanoic acid <=> Homomethionine. 2-Oxo-5-methylthiopentanoic acid + L-Amino acid <=> Homomethionine + 2-Oxo acid (R08622, EC 2.6.1.-). Catalysed by branched-chain amino acid aminotransferase: ilvE, SLIV_30020.
- L-Homocysteine <=> L-Methionine. S-Methyl-L-methionine + L-Homocysteine <=> 2 L-Methionine (R11063, EC 2.1.1.10). Catalysed by homocysteine S-methyltransferase: SLIV_07450.
- D-Glycerate <=> 2-Phospho-D-glycerate. D-Glycerate + ATP <=> 2-Phospho-D-glycerate + ADP (R08572, EC 2.7.1.165). Catalysed by glycerate 2-kinase: SLIV_06095, SLIV_26980.
- 2-Phospho-D-glycerate <=> Phosphoenolpyruvate. 2-Phospho-D-glycerate <=> Phosphoenolpyruvate + H2O (R00658, EC 4.2.1.11). Catalysed by enolase 1/2/3: eno2 (SLIV_01125), eno1 (SLIV_22205).
- 2-Phospho-D-glycerate <=> 3-Phospho-D-glycerate (R01518, EC 5.4.2.11). Catalysed by 2,3-bisphosphoglycerate-dependent phosphoglycerate mutase: gpmA (SLIV_17330); 2,3-bisphosphoglycerate-dependent phosphoglycerate mutase: SLIV_08510.
- Ammonia <=> L-Glutamine. L-Glutamine + H2O <=> L-Glutamate + Ammonia (R00256, EC 3.5.1.2, 6.3.5.5). Catalysed by glutaminase: glsA (SLIV_04005); carbamoyl-phosphate synthase large subunit: carB; carbamoyl-phosphate synthase small subunit: carA; phosphoribosylformylglycinamidine synthase subunit PurQ / glutaminase: purQ (SLIV_18035).
- L-Proline <=> (S)-1-Pyrroline-5-carboxylate. L-Proline + NAD+ <=> (S)-1-Pyrroline-5-carboxylate + NADH + H+ (R01248, EC 1.5.1.2). Catalysed by pyrroline-5-carboxylate reductase: SLIV_21095.
- L-Proline <=> (S)-1-Pyrroline-5-carboxylate. L-Proline + NADP+ <=> (S)-1-Pyrroline-5-carboxylate + NADPH + H+ (R01251, EC 1.5.1.2). Catalysed by pyrroline-5-carboxylate reductase: SLIV_21095.
- L-Proline <=> (S)-1-Pyrroline-5-carboxylate. L-Proline + Quinone <=> (S)-1-Pyrroline-5-carboxylate + Hydroquinone (R01253, EC 1.5.5.2). Catalysed by proline dehydrogenase: SLIV_10910.
- ATP + Glycerol <=> ADP + sn-Glycerol 3-phosphate (R00847, EC 2.7.1.30). Catalysed by glycerol kinase: glpK1 (SLIV_29445), glpK2 (SLIV_35395).

The pathway described above: Biosynthesis of secondary metabolites - Streptomyces lividans
KEGG pathway slv01110
